SRR22360833_bin.1 (ParkinsonLab/Chicken_microbiome): alpha-tomatine degradation
Organism: an organism or community that the file does not name
15 reactions and 1 gene.

- H2O + CELB -> 2 beta-D-Glucose in the cytosol. cellobiose glucohydrolase (EC 3.2.1.21), encoded by k141_184428_156_2318.
- H2O + CELB -> 2 D-Glucose in the cytosol. cellobiose glucohydrolase (EC 3.2.1.21), encoded by k141_184428_156_2318.
- H2O + alpha-Methyl-D-glucoside <-> D-Glucose + Methanol in the cytosol. beta-glucosidase (methyl-alpha-D-glucoside) (EC 3.2.1.21), encoded by k141_184428_156_2318.
- H2O + beta-Methylglucoside <-> D-Glucose + Methanol in the cytosol. beta-glucosidase (EC 3.2.1.21), encoded by k141_184428_156_2318.
- H2O + beta-D-Glucosyl-2-coumarinate -> D-Glucose + 2-Coumarinate in the cytosol. beta-D-Glucosyl-2-coumarinate glucohydrolase (EC 3.2.1.21), encoded by k141_184428_156_2318.
- H2O + D-Glucoside -> D-Glucose + ROH in the cytosol. D-Glucoside glucohydrolase (EC 3.2.1.21), encoded by k141_184428_156_2318.
- H2O + Cyanoglycoside -> D-Glucose + Cyanohydrin in the cytosol. Cyanoglycoside glucohydrolase (EC 3.2.1.21), encoded by k141_184428_156_2318.
- H2O + beta-Cellobiose -> 2 beta-D-Glucose in the cytosol. cellobiose glucohydrolase (EC 3.2.1.21), encoded by k141_184428_156_2318.
- H2O + alpha-Cellobiose -> 2 ALPHA-D-GLUCOSE in the cytosol. cellobiose glucohydrolase (EC 3.2.1.21), encoded by k141_184428_156_2318.
- H2O + Cyanoglycoside -> beta-D-Glucose + Cyanohydrin in the cytosol. Cyanoglycoside glucohydrolase (EC 3.2.1.21), encoded by k141_184428_156_2318.
- H2O + Cyanoglycoside -> Cyanohydrin + ALPHA-D-GLUCOSE in the cytosol. Cyanoglycoside glucohydrolase (EC 3.2.1.21), encoded by k141_184428_156_2318.
- H2O + beta-D-Glucosyl-2-coumarinate -> beta-D-Glucose + 2-Coumarinate in the cytosol. beta-D-Glucosyl-2-coumarinate glucohydrolase (EC 3.2.1.21), encoded by k141_184428_156_2318.
- H2O + beta-D-Glucosyl-2-coumarinate -> 2-Coumarinate + ALPHA-D-GLUCOSE in the cytosol. beta-D-Glucosyl-2-coumarinate glucohydrolase (EC 3.2.1.21), encoded by k141_184428_156_2318.
- H2O + Cellulose -> beta-D-Glucose in the cytosol. 1,4-beta-D-Glucan glucohydrolase (EC 3.2.1.21), encoded by k141_184428_156_2318.
- 499 H2O + Cellulose-e0 -> 500 D-Glucose in the extracellular space. Extracellular cellulose degradation (EC 3.2.1.21), encoded by k141_184428_156_2318.